One subsystem of PlantCoreMetabolism v1.3.0 (cropsinsilico/ODE_FBA_Photosynthesis2021), a genome-scale metabolic model of an organism or community that the file does not name: 4 reactions and 57 genes.

reaction | equation | compartment | EC | gene rule | PMID
NADH-DEHYDROG-A-RXN:NADH dehydrogenase (ubiquinone) | NADH [mitochondrion] + 5 H+ [mitochondrion] + UBIQUINONE [mitochondrion innermembrane interacting with cristal space] => NAD [mitochondrion] + 4 H+ [mitochondrial intermembrane space] + UBIQUINOL [mitochondrion innermembrane interacting with cristal space] | several | 1.6.5.3 | Glyma.03G214500 or Glyma.05G134900 or Glyma.18G100900 or Glyma.08G011600 or Glyma.02G003300 or Glyma.19G081000 or Glyma.11G214800 or Glyma.15G006400 or Glyma.U040900 or Glyma.20G110900 or Glyma.02G166300 or Glyma.10G098500 or Glyma.10G128100 or Glyma.17G186100 or Glyma.18G155600 or Glyma.13G196500 or Glyma.06G030700 or Glyma.13G241500 or Glyma.11G146100 or Glyma.11G235100 or Glyma.01G228400 or Glyma.15G187800 or Glyma.08G090100 or Glyma.15G231900 or Glyma.U041500 or Glyma.15G188000 or Glyma.14G093400 or Glyma.13G196600 or Glyma.18G262700 or Glyma.10G104100 or Glyma.04G050600 or Glyma.06G051400 or Glyma.12G090500 or Glyma.01G172300 or Glyma.11G070900 or Glyma.15G071900 or Glyma.10G005500 or Glyma.13G193600 or Glyma.U008600 or Glyma.05G106100 or Glyma.17G185800 or Glyma.09G129000 or Glyma.U041400 or Glyma.05G236100 or Glyma.01G101600 or Glyma.14G103300 or Glyma.05G204300 or Glyma.05G147300 or Glyma.11G011200 or Glyma.18G041700 or Glyma.19G211200 or Glyma.15G187600 or Glyma.04G030800 or Glyma.10G277900 | -
NADH-DEHYDROG-A-RXN:NADH dehydrogenase (ubiquinone) | NADH [mitochondrion] + UBIQUINONE [mitochondrion innermembrane interacting with inter membrane space] + 5 H+ [mitochondrion] => UBIQUINOL [mitochondrion innermembrane interacting with inter membrane space] + NAD [mitochondrion] + 4 H+ [cytoplasm] | several | 1.6.5.3 | Glyma.03G214500 or Glyma.05G134900 or Glyma.18G100900 or Glyma.08G011600 or Glyma.02G003300 or Glyma.19G081000 or Glyma.11G214800 or Glyma.15G006400 or Glyma.U040900 or Glyma.20G110900 or Glyma.02G166300 or Glyma.10G098500 or Glyma.10G128100 or Glyma.17G186100 or Glyma.18G155600 or Glyma.13G196500 or Glyma.06G030700 or Glyma.13G241500 or Glyma.11G146100 or Glyma.11G235100 or Glyma.01G228400 or Glyma.15G187800 or Glyma.08G090100 or Glyma.15G231900 or Glyma.U041500 or Glyma.15G188000 or Glyma.14G093400 or Glyma.04G030700 or Glyma.07G130200 or Glyma.13G196600 or Glyma.18G262700 or Glyma.10G104100 or Glyma.04G050600 or Glyma.06G051400 or Glyma.12G090500 or Glyma.01G172300 or Glyma.11G070900 or Glyma.15G071900 or Glyma.10G005500 or Glyma.13G193600 or Glyma.U008600 or Glyma.05G106100 or Glyma.08G104300 or Glyma.17G185800 or Glyma.09G129000 or Glyma.U041400 or Glyma.05G236100 or Glyma.01G101600 or Glyma.14G103300 or Glyma.05G204300 or Glyma.05G147300 or Glyma.11G011200 or Glyma.18G041700 or Glyma.19G211200 or Glyma.15G187600 or Glyma.04G030800 or Glyma.10G277900 | -
RXN-7703:NIL | NADP + H2O + 0.3 H+ => 0.7 Pi + NAD + 0.3 aPi | cytoplasm | 3.1.3.- | - | -
NADH-KINASE-RXN:NIL | 0.35 aATP + 0.65 ATP + NADH => 0.5 ADP + 0.5 aADP + 0.85 H+ + NADPH | cytoplasm | 2.7.1.86 | - | -

Subsystem: NAD/NADHphosphorylationanddephosphorylation